One subsystem of Gut microbiome atlas model msp_0378, a genome-scale metabolic model of [Eubacterium] sp. CAG:156 (metagenomic species pangenome msp_0378): 14 reactions.
The model file names no subsystems; reactions are grouped by the subsystem or pathway that their identifiers have in BiGG, VMH, KEGG or MetaCyc, so a group may be only a fragment of its pathway.

- NADH + H+ + Glycerone => NAD + Glycerol in the cytosol. Glycerol:NAD+ oxidoreductase (EC 1.1.1.6), no gene assigned.
- ATP + Glycerol => ADP + Glycerol-3-phosphate in the cytosol. ATP:glycerol 3-phosphotransferase (EC 2.7.1.30), no gene assigned.
- Glycerol-3-phosphate + Acyl-CoA => CoA + 1-Acyl-sn-glycerol 3-phosphate in the cytosol. acyl-CoA:sn-glycerol-3-phosphate 1-O-acyltransferase (EC 2.3.1.15), no gene assigned.
- 1-Acyl-sn-glycerol 3-phosphate + Acyl-CoA => CoA + 1,2-diacyl-sn-glycerol 3-phosphate in the cytosol. 1-acylglycerol-3-phosphate O-acyltransferase (EC 2.3.1.51), no gene assigned.
- NADH + H+ + D-Glyceraldehyde => NAD + Glycerol in the cytosol. Glycerol:NAD+ oxidoreductase (EC 1.1.1.1, 1.1.1.2, 1.1.1.21, 1.1.1.72), no gene assigned.
- NADPH + H+ + Glycerone => NADP + Glycerol in the cytosol. Glycerol:NADP+ 2-oxidoreductase (EC 1.1.1.156), no gene assigned.
- NADPH + H+ + D-Glyceraldehyde => NADP + Glycerol in the cytosol. Glycerol:NADP+ oxidoreductase (EC 1.1.1.1, 1.1.1.2, 1.1.1.21, 1.1.1.72), no gene assigned.
- H2O + DGDG => Galactose + MGDG in the cytosol. Digalactosyl-diacylglycerol galactohydrolase (EC 3.2.1.22), no gene assigned.
- H2O + Glyceride => Carboxylic acid + H+ + Glycerol in the cytosol. Glycerol-ester acylhydrolase (EC 3.1.1.23, 3.1.1.79), no gene assigned.
- ATP + 1,2-Diacyl-sn-glycerol => ADP + 1,2-diacyl-sn-glycerol 3-phosphate in the cytosol. ATP:1,2-diacylglycerol 3-phosphotransferase (EC 2.7.1.107), no gene assigned.
- H2O + 1,2-Diacyl-sn-glycerol => Carboxylic acid + H+ + Glyceride in the cytosol. 1,2-Diacyl-sn-glycerol acylhydrolase (EC 3.1.1.3, 3.1.1.79), no gene assigned.
- UDP-glucose + 1,2-Diacyl-sn-glycerol <=> UDP + Glcbeta1->3acyl2Gro in the cytosol. UDPglucose:1,2-diacylglycerol 3-D-glucosyltransferase (EC 2.4.1.157), no gene assigned.
- UDP-glucose + Glcbeta1->3acyl2Gro <=> UDP + Diglucosyl-diacylglycerol in the cytosol. Diglucosyl diacylglycerol synthase (EC 2.4.1.-), no gene assigned.
- Phosphatidylglycerol + Diglucosyl-diacylglycerol <=> 1,2-Diacyl-sn-glycerol + Glycerophosphoglycoglycerolipid in the cytosol. Phosphatidylglycerol:membrane-derived-oligosaccharide-D-glucose (EC 2.7.8.20), no gene assigned.

Subsystem: Glycerolipid metabolism